A KEGG organism pathway
Organism: Kangiella koreensis (Prokaryotes > Bacteria > other Gammaproteobacteria > Kangiella) (part 2 of 2)
Projected from a reference pathway through KEGG orthologs, so not all of it need apply to this organism.

Further reactions
  trans,trans-Farnesyl diphosphate <=> di-trans,poly-cis-Undecaprenyl diphosphate. trans,trans-Farnesyl diphosphate + 8 Isopentenyl diphosphate <=> di-trans,poly-cis-Undecaprenyl diphosphate + 8 Diphosphate (R06447, EC 2.5.1.31). Catalysed by undecaprenyl diphosphate synthase: Kkor_1908.
  trans,trans-Farnesyl diphosphate <=> all-trans-Octaprenyl diphosphate. trans,trans-Farnesyl diphosphate + 5 Isopentenyl diphosphate <=> all-trans-Octaprenyl diphosphate + 5 Diphosphate (R09248, EC 2.5.1.90). Catalysed by octaprenyl-diphosphate synthase: Kkor_1675.
  Acyl-carrier protein + Malonyl-CoA <=> Malonyl-[acyl-carrier protein]. Malonyl-CoA + Acyl-carrier protein <=> CoA + Malonyl-[acyl-carrier protein] (R01626, EC 2.3.1.39). Catalysed by [acyl-carrier-protein] S-malonyltransferase: Kkor_1187.
  Acetyl-CoA <=> Malonyl-CoA. ATP + Acetyl-CoA + HCO3- <=> ADP + Orthophosphate + Malonyl-CoA (R00742, EC 6.4.1.2). Catalysed by acetyl-CoA carboxylase, biotin carboxylase subunit: Kkor_0254; acetyl-CoA carboxylase carboxyl transferase subunit alpha: Kkor_1878; acetyl-CoA carboxylase carboxyl transferase subunit beta: Kkor_1484; acetyl-CoA carboxylase biotin carboxyl carrier protein: Kkor_0255.
  Acetate <=> Acetyl-CoA. ATP + Acetate + CoA <=> AMP + Diphosphate + Acetyl-CoA (R00235, EC 6.2.1.1). Catalysed by acetyl-CoA synthetase: Kkor_0349, Kkor_1563.
  Propanoyl-CoA + Acetyl-CoA <=> 2-Methylacetoacetyl-CoA. Propanoyl-CoA + Acetyl-CoA <=> CoA + 2-Methylacetoacetyl-CoA (R00927, EC 2.3.1.16). Catalysed by acetyl-CoA acyltransferase: Kkor_0014, Kkor_1979.
  Malonyl-CoA <=> Dodecanoyl-[acyl-carrier protein]. Malonyl-CoA + Acetyl-CoA <=> Dodecanoyl-[acyl-carrier protein] (R11671). Catalysed by 3-oxoacyl-[acyl-carrier protein] reductase: Kkor_0388, Kkor_1188, Kkor_2588; [acyl-carrier-protein] S-malonyltransferase: Kkor_1187.
  L-Aspartate <=> Oxaloacetate. L-Aspartate + 2-Oxoglutarate <=> Oxaloacetate + L-Glutamate (R00355, EC 2.6.1.1). Catalysed by aspartate aminotransferase: Kkor_0910.
  Oxaloacetate <=> Phosphoenolpyruvate. ATP + Oxaloacetate <=> ADP + Phosphoenolpyruvate + CO2 (R00341, EC 4.1.1.49). Catalysed by phosphoenolpyruvate carboxykinase (ATP): Kkor_1676.
  Pyruvate <=> Phosphoenolpyruvate. ATP + Pyruvate + H2O <=> AMP + Phosphoenolpyruvate + Orthophosphate (R00199, EC 2.7.9.2). Catalysed by pyruvate, water dikinase: Kkor_1420.
  Pyruvate <=> Phosphoenolpyruvate. ATP + Pyruvate <=> ADP + Phosphoenolpyruvate (R00200, EC 2.7.1.40). Catalysed by pyruvate kinase: Kkor_1559.
  Pyruvate <=> Acetyl-CoA. Pyruvate + CoA + NAD+ <=> Acetyl-CoA + CO2 + NADH + H+ (R00209, EC 1.2.1.104). Catalysed by pyruvate dehydrogenase E1 component: Kkor_0712; dihydrolipoyl dehydrogenase: Kkor_0714; pyruvate dehydrogenase E2 component (dihydrolipoyllysine-residue acetyltransferase): Kkor_0713.
  4-Coumarate <=> 4-Hydroxystyrene. 4-Coumarate <=> 4-Hydroxystyrene + CO2 (R02952, EC 4.1.1.102). Catalysed by flavin prenyltransferase: Kkor_0603.
  Sinapyl alcohol <=> Syringyl lignin (R03919, EC 1.11.1.21). Catalysed by catalase-peroxidase: Kkor_0100, Kkor_0157.
  L-Tyrosine <=> 3-(4-Hydroxyphenyl)pyruvate. L-Tyrosine + 2-Oxoglutarate <=> 3-(4-Hydroxyphenyl)pyruvate + L-Glutamate (R00734, EC 2.6.1.1, 2.6.1.9). Catalysed by aspartate aminotransferase: Kkor_0910; histidinol-phosphate aminotransferase: Kkor_0855, Kkor_0896.
  Coniferyl alcohol <=> Guaiacyl lignin (R02596, EC 1.11.1.21). Catalysed by catalase-peroxidase: Kkor_0100, Kkor_0157.
  4-Coumaryl alcohol <=> p-Hydroxyphenyl lignin (R04007, EC 1.11.1.21). Catalysed by catalase-peroxidase: Kkor_0100, Kkor_0157.
  Dimethylallyl diphosphate <=> tRNA containing 6-isopentenyladenosine. Dimethylallyl diphosphate + tRNA adenine <=> Diphosphate + tRNA containing 6-isopentenyladenosine (R01122, EC 2.5.1.75). Catalysed by tRNA dimethylallyltransferase: Kkor_0517.
  Dimethylallyl diphosphate <=> 1-Hydroxy-2-methyl-2-butenyl 4-diphosphate. Dimethylallyl diphosphate + 2 Oxidized ferredoxin + H2O <=> 1-Hydroxy-2-methyl-2-butenyl 4-diphosphate + 2 Reduced ferredoxin + 2 H+ (R08210, EC 1.17.7.4). Catalysed by 4-hydroxy-3-methylbut-2-en-1-yl diphosphate reductase: Kkor_1661.
  Menaquinone <=> Menaquinol. Menaquinone + H+ + NADH <=> Menaquinol + NAD+ (R02964, EC 1.6.5.2). Catalysed by NAD(P)H dehydrogenase (quinone): Kkor_1637, Kkor_1739.
  Phylloquinol <=> Phylloquinone. Phylloquinone + NADH + H+ <=> Phylloquinol + NAD+ (R03816, EC 1.6.5.2). Catalysed by NAD(P)H dehydrogenase (quinone): Kkor_1637, Kkor_1739.
  L-Valine <=> 3-Methyl-2-oxobutanoic acid. L-Valine + H2O + NAD+ <=> 3-Methyl-2-oxobutanoic acid + Ammonia + NADH + H+ (R01434, EC 1.4.1.9). Catalysed by leucine dehydrogenase: Kkor_1133.
  L-Isoleucine <=> (S)-3-Methyl-2-oxopentanoic acid. L-Isoleucine + NAD+ + H2O <=> (S)-3-Methyl-2-oxopentanoic acid + Ammonia + NADH + H+ (R02196, EC 1.4.1.9). Catalysed by leucine dehydrogenase: Kkor_1133.
  2-Oxoglutarate <=> Succinyl-CoA. 2-Oxoglutarate + CoA + NAD+ <=> Succinyl-CoA + CO2 + NADH + H+ (R08549, EC 1.2.1.105). Catalysed by 2-oxoglutarate dehydrogenase E1 component: Kkor_1541; dihydrolipoyl dehydrogenase: Kkor_0714; 2-oxoglutarate dehydrogenase E2 component (dihydrolipoamide succinyltransferase): Kkor_1540.
  L-Glutamate <=> L-Glutamyl 5-phosphate. ATP + L-Glutamate <=> ADP + L-Glutamyl 5-phosphate (R00239, EC 2.7.2.11). Catalysed by glutamate 5-kinase: Kkor_1496, Kkor_1497.
  L-Glutamate <=> N-Acetyl-L-glutamate. Acetyl-CoA + L-Glutamate <=> CoA + N-Acetyl-L-glutamate (R00259, EC 2.3.1.1). Catalysed by bifunctional N-acetylglutamate synthase/kinase: Kkor_0546.
  N-Acetyl-L-glutamate <=> N-Acetyl-L-glutamate 5-phosphate. ATP + N-Acetyl-L-glutamate <=> ADP + N-Acetyl-L-glutamate 5-phosphate (R02649, EC 2.7.2.8). Catalysed by bifunctional N-acetylglutamate synthase/kinase: Kkor_0546.
  Uroporphyrinogen I <=> Coproporphyrinogen I. Uroporphyrinogen I <=> Coproporphyrinogen I + 4 CO2 (R04972, EC 4.1.1.37). Catalysed by uroporphyrinogen decarboxylase: Kkor_2237.
  Heme <=> Heme O. Heme + H2O + trans,trans-Farnesyl diphosphate <=> Heme O + Diphosphate (R07411, EC 2.5.1.141). Catalysed by heme o synthase: Kkor_2332.
  Heme O <=> Heme A. Heme O + H2O + 2 Acceptor <=> Heme A + 2 Reduced acceptor (R07412, EC 1.17.99.9). Catalysed by heme a synthase: Kkor_2333.
  3-Phospho-D-glycerate <=> 3-Phospho-D-glyceroyl phosphate. ATP + 3-Phospho-D-glycerate <=> ADP + 3-Phospho-D-glyceroyl phosphate (R01512, EC 2.7.2.3). Catalysed by phosphoglycerate kinase: Kkor_2481.
  3-Phospho-D-glycerate <=> 3-Phosphonooxypyruvate. 3-Phospho-D-glycerate + NAD+ <=> 3-Phosphonooxypyruvate + NADH + H+ (R01513, EC 1.1.1.95). Catalysed by D-3-phosphoglycerate dehydrogenase / 2-oxoglutarate reductase: Kkor_2479.
  L-Serine <=> Pyruvate. L-Serine <=> Pyruvate + Ammonia (R00220, EC 4.3.1.17). Catalysed by L-serine dehydratase: Kkor_0994.
  L-Serine <=> O-Phospho-L-serine. O-Phospho-L-serine + H2O <=> L-Serine + Orthophosphate (R00582, EC 3.1.3.3). Catalysed by phosphoserine phosphatase: Kkor_2005.
  O-Phospho-L-serine <=> 3-Phosphonooxypyruvate. O-Phospho-L-serine + 2-Oxoglutarate <=> 3-Phosphonooxypyruvate + L-Glutamate (R04173, EC 2.6.1.52). Catalysed by phosphoserine aminotransferase: Kkor_0893.
  L-Serine <=> L-Cysteine. L-Serine + Hydrogen sulfide <=> L-Cysteine + H2O (R00891, EC 4.2.1.22). Catalysed by cystathionine beta-synthase: Kkor_1767.
  L-Serine <=> L-Cystathionine. L-Serine + L-Homocysteine <=> L-Cystathionine + H2O (R01290, EC 4.2.1.22). Catalysed by cystathionine beta-synthase: Kkor_1767.
  L-Cystathionine <=> L-Cysteine. L-Cystathionine + H2O <=> L-Cysteine + Ammonia + 2-Oxobutanoate (R01001, EC 4.4.1.1). Catalysed by cystathionine gamma-lyase: Kkor_1765.
  L-Homocysteine <=> L-Methionine. 5-Methyltetrahydrofolate + L-Homocysteine <=> Tetrahydrofolate + L-Methionine (R00946, EC 2.1.1.13). Catalysed by 5-methyltetrahydrofolate--homocysteine methyltransferase: Kkor_1605.
  2-(2'-Methylthio)ethylmalic acid <=> 3-(2'-Methylthio)ethylmalic acid (R08620, EC 4.2.1.170). Catalysed by 3-isopropylmalate/(R)-2-methylmalate dehydratase large subunit: Kkor_0975.
  2-Phospho-D-glycerate <=> Phosphoenolpyruvate. 2-Phospho-D-glycerate <=> Phosphoenolpyruvate + H2O (R00658, EC 4.2.1.11). Catalysed by enolase 1/2/3: Kkor_0851.
  2-Phospho-D-glycerate <=> 3-Phospho-D-glycerate (R01518, EC 5.4.2.12). Catalysed by 2,3-bisphosphoglycerate-independent phosphoglycerate mutase: Kkor_2299.
  Ammonia <=> L-Glutamine. L-Glutamine + H2O <=> L-Glutamate + Ammonia (R00256, EC 3.5.1.2, 6.3.5.5). Catalysed by glutaminase: Kkor_0679; carbamoyl-phosphate synthase large subunit: Kkor_2385; carbamoyl-phosphate synthase small subunit: Kkor_2386.
  L-Proline <=> (S)-1-Pyrroline-5-carboxylate. L-Proline + NAD+ <=> (S)-1-Pyrroline-5-carboxylate + NADH + H+ (R01248, EC 1.5.1.2). Catalysed by pyrroline-5-carboxylate reductase: Kkor_0216.
  L-Proline <=> (S)-1-Pyrroline-5-carboxylate. L-Proline + NADP+ <=> (S)-1-Pyrroline-5-carboxylate + NADPH + H+ (R01251, EC 1.5.1.2). Catalysed by pyrroline-5-carboxylate reductase: Kkor_0216.
  L-Proline <=> (S)-1-Pyrroline-5-carboxylate. L-Proline + Quinone <=> (S)-1-Pyrroline-5-carboxylate + Hydroquinone (R01253, EC 1.5.5.2). Catalysed by RHH-type transcriptional regulator, proline utilization regulon repressor / proline dehydrogenase / delta 1-pyrroline-5-carboxylate dehydrogenase: Kkor_2154.
  CDP-diacylglycerol <=> Phosphatidylserine. CDP-diacylglycerol + L-Serine <=> CMP + Phosphatidylserine (R01800, EC 2.7.8.8). Catalysed by CDP-diacylglycerol---serine O-phosphatidyltransferase: Kkor_1092.
  Phosphatidylserine <=> Phosphatidylethanolamine. Phosphatidylserine <=> Phosphatidylethanolamine + CO2 (R02055, EC 4.1.1.65). Catalysed by phosphatidylserine decarboxylase: Kkor_0509.
  Phosphatidate <=> CDP-diacylglycerol. CTP + Phosphatidate <=> Diphosphate + CDP-diacylglycerol (R01799, EC 2.7.7.41). Catalysed by phosphatidate cytidylyltransferase: Kkor_1907, Kkor_1962.
  Phosphatidate <=> 1-Acyl-sn-glycerol 3-phosphate. Phosphatidate + CoA <=> 1-Acyl-sn-glycerol 3-phosphate + Acyl-CoA (R02241, EC 2.3.1.51). Catalysed by 1-acyl-sn-glycerol-3-phosphate acyltransferase: Kkor_0954, Kkor_1084.
  1,2-Diacyl-sn-glycerol <=> Phosphatidate. ATP + 1,2-Diacyl-sn-glycerol <=> ADP + Phosphatidate (R02240, EC 2.7.1.107). Catalysed by diacylglycerol kinase (ATP): Kkor_2126.
  Phosphatidylcholine <=> (9Z,12Z,15Z)-Octadecatrienoic acid. Phosphatidylcholine + H2O <=> 1-Acyl-sn-glycero-3-phosphocholine + (9Z,12Z,15Z)-Octadecatrienoic acid (R07859, EC 3.1.1.4). Catalysed by phospholipase A1/A2: Kkor_0588.
  Phosphatidylcholine <=> (9Z,12Z,15Z)-Octadecatrienoic acid. Phosphatidylcholine + H2O <=> 2-Acyl-sn-glycero-3-phosphocholine + (9Z,12Z,15Z)-Octadecatrienoic acid (R07860, EC 3.1.1.32). Catalysed by phospholipase A1/A2: Kkor_0588.
  ADP <=> ATP. ATP + NDP <=> ADP + Nucleoside triphosphate (R00331, EC 2.7.4.6). Catalysed by nucleoside-diphosphate kinase: Kkor_1842.
  L-Glutamate 5-semialdehyde <=> L-Glutamyl 5-phosphate. L-Glutamate 5-semialdehyde + Orthophosphate + NADP+ <=> L-Glutamyl 5-phosphate + NADPH + H+ (R03313, EC 1.2.1.41). Catalysed by glutamate-5-semialdehyde dehydrogenase: Kkor_1498.
  N-Acetyl-L-glutamate 5-semialdehyde <=> N-Acetyl-L-glutamate 5-phosphate. N-Acetyl-L-glutamate 5-semialdehyde + Orthophosphate + NADP+ <=> N-Acetyl-L-glutamate 5-phosphate + NADPH + H+ (R03443, EC 1.2.1.38). Catalysed by N-acetyl-gamma-glutamyl-phosphate reductase: Kkor_0547.
  S-Adenosylmethioninamine + Putrescine <=> Spermidine. S-Adenosylmethioninamine + Putrescine <=> 5'-Methylthioadenosine + Spermidine (R01920, EC 2.5.1.16). Catalysed by spermidine synthase: Kkor_1129, Kkor_1763.
  sn-Glycerol 3-phosphate <=> Glycerone phosphate. sn-Glycerol 3-phosphate + NAD+ <=> Glycerone phosphate + NADH + H+ (R00842, EC 1.1.1.94). Catalysed by glycerol-3-phosphate dehydrogenase (NAD(P)+): Kkor_2293.
  sn-Glycerol 3-phosphate <=> Glycerone phosphate. sn-Glycerol 3-phosphate + NADP+ <=> Glycerone phosphate + NADPH + H+ (R00844, EC 1.1.1.94). Catalysed by glycerol-3-phosphate dehydrogenase (NAD(P)+): Kkor_2293.
  sn-Glycerol 3-phosphate <=> 1-Acyl-sn-glycerol 3-phosphate. sn-Glycerol 3-phosphate + Acyl-CoA <=> 1-Acyl-sn-glycerol 3-phosphate + CoA (R00851, EC 2.3.1.15). Catalysed by glycerol-3-phosphate O-acyltransferase: Kkor_0145.
  sn-Glycerol 3-phosphate <=> 1-Acyl-sn-glycerol 3-phosphate. Acyl phosphate + sn-Glycerol 3-phosphate <=> 1-Acyl-sn-glycerol 3-phosphate + Orthophosphate (R12241, EC 2.3.1.275). Catalysed by acyl phosphate:glycerol-3-phosphate acyltransferase: Kkor_2167.
  D-Ribulose 5-phosphate <=> D-Xylulose 5-phosphate (R01529, EC 5.1.3.1). Catalysed by ribulose-phosphate 3-epimerase: Kkor_0151.
  2-Polyprenyl-6-methoxyphenol <=> 2-Polyprenyl-6-methoxy-1,4-benzoquinone. 2-Polyprenyl-6-methoxyphenol + Oxygen <=> 2-Polyprenyl-6-methoxy-1,4-benzoquinone + H2O (R08773, EC 1.14.13.-). Catalysed by 2-octaprenyl-6-methoxyphenol hydroxylase: Kkor_2466.
  2-Polyprenyl-6-methoxy-1,4-benzoquinone <=> 2-Polyprenyl-3-methyl-6-methoxy-1,4-benzoquinone. 2-Polyprenyl-6-methoxy-1,4-benzoquinone + S-Adenosyl-L-methionine <=> 2-Polyprenyl-3-methyl-6-methoxy-1,4-benzoquinone + S-Adenosyl-L-homocysteine (R08774). Catalysed by demethylmenaquinone methyltransferase / 2-methoxy-6-polyprenyl-1,4-benzoquinol methylase: Kkor_2259.
  2-Polyprenyl-3-methyl-6-methoxy-1,4-benzoquinone <=> 2-Polyprenyl-3-methyl-5-hydroxy-6-methoxy-1,4-benzoquinone. 2-Polyprenyl-3-methyl-6-methoxy-1,4-benzoquinone + Reduced acceptor + Oxygen <=> 2-Polyprenyl-3-methyl-5-hydroxy-6-methoxy-1,4-benzoquinone + Acceptor + H2O (R08775, EC 1.14.13.-). Catalysed by 3-demethoxyubiquinol 3-hydroxylase: Kkor_0241.
  D-Fructose 6-phosphate <=> D-Fructose 1,6-bisphosphate. ATP + D-Fructose 6-phosphate <=> ADP + D-Fructose 1,6-bisphosphate (R00756, EC 2.7.1.11). Catalysed by ATP-dependent phosphofructokinase / diphosphate-dependent phosphofructokinase: Kkor_0601.
  D-Fructose 1,6-bisphosphate <=> Glycerone phosphate + D-Glyceraldehyde 3-phosphate (R01068, EC 4.1.2.13). Catalysed by fructose-bisphosphate aldolase, class II: Kkor_2480.
  D-Glyceraldehyde 3-phosphate <=> Glycerone phosphate (R01015, EC 5.3.1.1). Catalysed by triosephosphate isomerase (TIM): Kkor_2353.
  D-Glyceraldehyde 3-phosphate <=> 3-Phospho-D-glyceroyl phosphate. D-Glyceraldehyde 3-phosphate + Orthophosphate + NAD+ <=> 3-Phospho-D-glyceroyl phosphate + NADH + H+ (R01061, EC 1.2.1.12). Catalysed by glyceraldehyde 3-phosphate dehydrogenase (phosphorylating): Kkor_2482.
  D-Glyceraldehyde 3-phosphate + D-Fructose 6-phosphate <=> D-Erythrose 4-phosphate + D-Xylulose 5-phosphate. D-Fructose 6-phosphate + D-Glyceraldehyde 3-phosphate <=> D-Erythrose 4-phosphate + D-Xylulose 5-phosphate (R01067, EC 2.2.1.1). Catalysed by transketolase: Kkor_2483.
  D-Glyceraldehyde 3-phosphate + Sedoheptulose 7-phosphate <=> D-Xylulose 5-phosphate + D-Ribose 5-phosphate. Sedoheptulose 7-phosphate + D-Glyceraldehyde 3-phosphate <=> D-Ribose 5-phosphate + D-Xylulose 5-phosphate (R01641, EC 2.2.1.1). Catalysed by transketolase: Kkor_2483.
  D-Ribose 5-phosphate <=> 5-Phospho-alpha-D-ribose 1-diphosphate. ATP + D-Ribose 5-phosphate <=> AMP + 5-Phospho-alpha-D-ribose 1-diphosphate (R01049, EC 2.7.6.1). Catalysed by ribose-phosphate pyrophosphokinase: Kkor_0626, Kkor_1311, Kkor_1365.
  D-Ribose 5-phosphate <=> D-Ribulose 5-phosphate (R01056, EC 5.3.1.6). Catalysed by ribose 5-phosphate isomerase A: Kkor_2473.
  D-Fructose 6-phosphate <=> D-Fructose 1,6-bisphosphate. Diphosphate + D-Fructose 6-phosphate <=> Orthophosphate + D-Fructose 1,6-bisphosphate (R00764, EC 2.7.1.90). Catalysed by ATP-dependent phosphofructokinase / diphosphate-dependent phosphofructokinase: Kkor_0601.
  2-Oxoadipate <=> Glutaryl-CoA. 2-Oxoadipate + CoA + NAD+ <=> Glutaryl-CoA + CO2 + NADH + H+ (R01933, EC 1.2.1.-). Catalysed by dihydrolipoyl dehydrogenase: Kkor_0714; 2-oxoglutarate dehydrogenase E2 component (dihydrolipoamide succinyltransferase): Kkor_1540.
  Glutaryl-CoA <=> Crotonoyl-CoA. Glutaryl-CoA + Electron-transferring flavoprotein <=> Crotonoyl-CoA + Reduced electron-transferring flavoprotein + CO2 (R02488, EC 1.3.8.6). Catalysed by glutaryl-CoA dehydrogenase: Kkor_1207.
  L-2-Aminoadipate 6-semialdehyde <=> N6-(L-1,3-Dicarboxypropyl)-L-lysine. N6-(L-1,3-Dicarboxypropyl)-L-lysine + NADP+ + H2O <=> L-Glutamate + L-2-Aminoadipate 6-semialdehyde + NADPH + H+ (R02315, EC 1.5.1.10). Catalysed by saccharopine dehydrogenase (NADP+, L-glutamate forming): Kkor_1620.
  Indole <=> L-Tryptophan. L-Serine + Indole <=> L-Tryptophan + H2O (R00674, EC 4.2.1.20). Catalysed by tryptophan synthase alpha chain: Kkor_1642; tryptophan synthase beta chain: Kkor_1643.
  S-Adenosyl-L-methionine <=> S-Adenosylmethioninamine. S-Adenosyl-L-methionine + H+ <=> S-Adenosylmethioninamine + CO2 (R00178, EC 4.1.1.50). Catalysed by S-adenosylmethionine decarboxylase: Kkor_1130.
  L-Arginine <=> Agmatine. L-Arginine <=> Agmatine + CO2 (R00566, EC 4.1.1.19). Catalysed by arginine decarboxylase: Kkor_1128, Kkor_2346.
  Agmatine <=> N-Carbamoylputrescine. Agmatine + H2O <=> N-Carbamoylputrescine + Ammonia (R01416, EC 3.5.3.12). Catalysed by agmatine deiminase: Kkor_1127.
  Isocitrate <=> Oxalosuccinate. Isocitrate + NADP+ <=> Oxalosuccinate + NADPH + H+ (R01899, EC 1.1.1.42). Catalysed by isocitrate dehydrogenase: Kkor_1100.
  Oxalosuccinate <=> 2-Oxoglutarate. Oxalosuccinate <=> 2-Oxoglutarate + CO2 (R00268, EC 1.1.1.42). Catalysed by isocitrate dehydrogenase: Kkor_1100.
  (S)-Malate <=> Fumarate. (S)-Malate <=> Fumarate + H2O (R01082, EC 4.2.1.2). Catalysed by fumarate hydratase, class I: Kkor_0997; fumarate hydratase, class II: Kkor_1778.
  D-Glucose 1-phosphate <=> alpha-D-Glucose 6-phosphate (R00959, EC 5.4.2.2). Catalysed by phosphomannomutase / phosphoglucomutase: Kkor_2220.
  D-Glucose 1-phosphate <=> D-Glucose 6-phosphate (R08639, EC 5.4.2.2). Catalysed by phosphomannomutase / phosphoglucomutase: Kkor_2220.
  1D-myo-Inositol 3-phosphate <=> myo-Inositol. 1D-myo-Inositol 3-phosphate + H2O <=> myo-Inositol + Orthophosphate (R01187, EC 3.1.3.25). Catalysed by myo-inositol-1(or 4)-monophosphatase: Kkor_1510.
  L-Homoserine <=> O-Succinyl-L-homoserine. Succinyl-CoA + L-Homoserine <=> CoA + O-Succinyl-L-homoserine (R01777, EC 2.3.1.46). Catalysed by homoserine O-acetyltransferase/O-succinyltransferase: Kkor_1613.
  O-Succinyl-L-homoserine <=> Succinate + L-Cystathionine. O-Succinyl-L-homoserine + L-Cysteine <=> L-Cystathionine + Succinate (R03260, EC 2.5.1.48). Catalysed by cystathionine gamma-synthase: Kkor_1612.
  Succinate <=> Succinyl-CoA. ATP + Succinate + CoA <=> ADP + Orthophosphate + Succinyl-CoA (R00405, EC 6.2.1.5). Catalysed by succinyl-CoA synthetase alpha subunit: Kkor_1538; succinyl-CoA synthetase beta subunit: Kkor_1539.
  Succinate <=> Fumarate. Quinone + Succinate <=> Hydroquinone + Fumarate (R02164, EC 1.3.5.1). Catalysed by succinate dehydrogenase flavoprotein subunit: Kkor_1543; succinate dehydrogenase iron-sulfur subunit: Kkor_1542; succinate dehydrogenase cytochrome b subunit: Kkor_1545; succinate dehydrogenase membrane anchor subunit: Kkor_1544.
  L-Threonine <=> Glycine. L-Threonine <=> Glycine + Acetaldehyde (R00751, EC 4.1.2.48). Catalysed by threonine aldolase: Kkor_1108.
  beta-Citronellol <=> (R)-(+)-Citronellal. beta-Citronellol + NAD+ <=> (R)-(+)-Citronellal + NADH + H+ (R10125, EC 1.1.1.-). Catalysed by citronellol/citronellal dehydrogenase: Kkor_0761.
  Fe-coproporphyrin III <=> Coproporphyrin III. Fe-coproporphyrin III + 2 H+ <=> Coproporphyrin III + Fe2+ (R11329, EC 4.99.1.9). Catalysed by protoporphyrin/coproporphyrin ferrochelatase: Kkor_1040.
  Aminofructose 6-phosphate <=> Iminoerythrose 4-phosphate. Aminofructose 6-phosphate + D-Ribose 5-phosphate <=> Iminoerythrose 4-phosphate + Sedoheptulose 7-phosphate (R06590, EC 2.2.1.1). Catalysed by transketolase: Kkor_2483.
  AMP <=> ADP. ATP + AMP <=> 2 ADP (R00127, EC 2.7.4.3). Catalysed by adenylate kinase: Kkor_1039.
  IMP <=> 1-(5'-Phosphoribosyl)-5-formamido-4-imidazolecarboxamide. IMP + H2O <=> 1-(5'-Phosphoribosyl)-5-formamido-4-imidazolecarboxamide (R01127, EC 3.5.4.10). Catalysed by phosphoribosylaminoimidazolecarboxamide formyltransferase / IMP cyclohydrolase: Kkor_0248.
  IMP <=> Xanthosine 5'-phosphate. IMP + NAD+ + H2O <=> Xanthosine 5'-phosphate + NADH + H+ (R01130, EC 1.1.1.205). Catalysed by IMP dehydrogenase: Kkor_1831.
  Xanthosine 5'-phosphate <=> Xanthine. Xanthosine 5'-phosphate + Diphosphate <=> Xanthine + 5-Phospho-alpha-D-ribose 1-diphosphate (R02142, EC 2.4.2.8). Catalysed by hypoxanthine phosphoribosyltransferase: Kkor_1684.
  Xanthosine 5'-phosphate <=> Xanthosine. Xanthosine 5'-phosphate + H2O <=> Xanthosine + Orthophosphate (R02719, EC 3.1.3.5). Catalysed by 5'-nucleotidase: Kkor_0062, Kkor_0991; 5'/3'-nucleotidase: Kkor_0863.
  L-Asparagine <=> L-Aspartate. ATP + L-Aspartate + Ammonia <=> AMP + Diphosphate + L-Asparagine (R00483, EC 6.3.1.1). Catalysed by aspartate--ammonia ligase: Kkor_0564.
  L-Asparagine <=> L-Aspartate. L-Asparagine + H2O <=> L-Aspartate + Ammonia (R00485, EC 3.5.1.1). Catalysed by L-asparaginase: Kkor_1149; L-asparaginase / beta-aspartyl-peptidase: Kkor_1734.
  Sulfate <=> Adenylyl sulfate. ATP + Sulfate <=> Diphosphate + Adenylyl sulfate (R00529, EC 2.7.7.4). Catalysed by sulfate adenylyltransferase subunit 1: Kkor_0934; sulfate adenylyltransferase subunit 2: Kkor_0933.
  L-Asparagine <=> L-Aspartate. ATP + L-Aspartate + L-Glutamine + H2O <=> AMP + Diphosphate + L-Asparagine + L-Glutamate (R00578, EC 6.3.5.4). Catalysed by asparagine synthase (glutamine-hydrolysing): Kkor_2050.
  N-Acetylornithine <=> L-Ornithine. N-Acetylornithine + H2O <=> Acetate + L-Ornithine (R00669, EC 3.5.1.16). Catalysed by acetylornithine deacetylase: Kkor_0545.
  Ethanol <=> Acetaldehyde. Ethanol + NADP+ <=> Acetaldehyde + NADPH + H+ (R00746, EC 1.1.1.2). Catalysed by alcohol dehydrogenase (NADP+): Kkor_0616.
  Ethanol <=> Acetaldehyde. Ethanol + NAD+ <=> Acetaldehyde + NADH + H+ (R00754, EC 1.1.1.1). Catalysed by S-(hydroxymethyl)glutathione dehydrogenase / alcohol dehydrogenase: Kkor_2048.
  5-Phosphoribosylamine <=> 5-Phospho-alpha-D-ribose 1-diphosphate. 5-Phosphoribosylamine + Diphosphate + L-Glutamate <=> L-Glutamine + 5-Phospho-alpha-D-ribose 1-diphosphate + H2O (R01072, EC 2.4.2.14). Catalysed by amidophosphoribosyltransferase: Kkor_1480.
  L-Leucine <=> 4-Methyl-2-oxopentanoate. L-Leucine + H2O + NAD+ <=> 4-Methyl-2-oxopentanoate + Ammonia + NADH + H+ (R01088, EC 1.4.1.9). Catalysed by leucine dehydrogenase: Kkor_1133.
  Butanoyl-CoA <=> Crotonoyl-CoA. Butanoyl-CoA + NAD+ <=> Crotonoyl-CoA + NADH + H+ (R01171, EC 1.3.1.44). Catalysed by enoyl-[acyl-carrier protein] reductase / trans-2-enoyl-CoA reductase (NAD+): Kkor_0610.
  Butanoyl-CoA <=> Crotonoyl-CoA. Butanoyl-CoA + FAD <=> FADH2 + Crotonoyl-CoA (R01175, EC 1.3.8.1). Catalysed by butyryl-CoA dehydrogenase: Kkor_1059.
  Apo-[acyl-carrier protein] <=> Acyl-carrier protein. CoA + Apo-[acyl-carrier protein] <=> Adenosine 3',5'-bisphosphate + Acyl-carrier protein (R01625, EC 2.7.8.7). Catalysed by holo-[acyl-carrier protein] synthase: Kkor_0759.
  (S)-3-Hydroxybutanoyl-CoA <=> Acetoacetyl-CoA. (S)-3-Hydroxybutanoyl-CoA + NAD+ <=> Acetoacetyl-CoA + NADH + H+ (R01975, EC 1.1.1.35). Catalysed by 3-hydroxyacyl-CoA dehydrogenase / enoyl-CoA hydratase / 3-hydroxybutyryl-CoA epimerase: Kkor_1978; 3-hydroxyacyl-CoA dehydrogenase / enoyl-CoA hydratase / 3-hydroxybutyryl-CoA epimerase / enoyl-CoA isomerase: Kkor_0013.
  N-Acetylornithine <=> N-Acetyl-L-glutamate 5-semialdehyde. N-Acetylornithine + 2-Oxoglutarate <=> N-Acetyl-L-glutamate 5-semialdehyde + L-Glutamate (R02283, EC 2.6.1.11). Catalysed by acetylornithine/N-succinyldiaminopimelate aminotransferase: Kkor_0788.
  (S)-3-Hydroxybutanoyl-CoA <=> Crotonoyl-CoA. (S)-3-Hydroxybutanoyl-CoA <=> Crotonoyl-CoA + H2O (R03026, EC 4.2.1.17). Catalysed by 3-hydroxyacyl-CoA dehydrogenase / enoyl-CoA hydratase / 3-hydroxybutyryl-CoA epimerase: Kkor_1978; 3-hydroxyacyl-CoA dehydrogenase / enoyl-CoA hydratase / 3-hydroxybutyryl-CoA epimerase / enoyl-CoA isomerase: Kkor_0013.
  (S)-2-Methylbutanoyl-CoA <=> 2-Methylbut-2-enoyl-CoA. (S)-2-Methylbutanoyl-CoA + Acceptor <=> 2-Methylbut-2-enoyl-CoA + Reduced acceptor (R03172, EC 1.3.8.1). Catalysed by butyryl-CoA dehydrogenase: Kkor_1059.
  Links (S)-2-Methylbutanoyl-CoA and CoA. (S)-2-Methylbutanoyl-CoA + Enzyme N6-(dihydrolipoyl)lysine <=> CoA + [Dihydrolipoyllysine-residue (2-methylpropanoyl)transferase] S-(2-methylbutanoyl)dihydrolipoyllysine (R03174, EC 2.3.1.168). Catalysed by 2-oxoisovalerate dehydrogenase E2 component (dihydrolipoyl transacylase): Kkor_1493.
  5-Phosphoribosylamine <=> 5'-Phosphoribosylglycinamide. ATP + 5-Phosphoribosylamine + Glycine <=> ADP + Orthophosphate + 5'-Phosphoribosylglycinamide (R04144, EC 6.3.4.13). Catalysed by phosphoribosylamine---glycine ligase: Kkor_0247.
  5'-Phosphoribosylglycinamide <=> 5'-Phosphoribosyl-N-formylglycinamide. 10-Formyltetrahydrofolate + 5'-Phosphoribosylglycinamide <=> Tetrahydrofolate + 5'-Phosphoribosyl-N-formylglycinamide (R04325, EC 2.1.2.2). Catalysed by phosphoribosylglycinamide formyltransferase 1: Kkor_1687.
  5'-Phosphoribosyl-N-formylglycinamide <=> 2-(Formamido)-N1-(5'-phosphoribosyl)acetamidine. ATP + 5'-Phosphoribosyl-N-formylglycinamide + L-Glutamine + H2O <=> ADP + Orthophosphate + 2-(Formamido)-N1-(5'-phosphoribosyl)acetamidine + L-Glutamate (R04463, EC 6.3.5.3). Catalysed by phosphoribosylformylglycinamidine synthase: Kkor_0810.
  2-(Formamido)-N1-(5'-phosphoribosyl)acetamidine <=> Aminoimidazole ribotide. ATP + 2-(Formamido)-N1-(5'-phosphoribosyl)acetamidine <=> ADP + Orthophosphate + Aminoimidazole ribotide (R04208, EC 6.3.3.1). Catalysed by phosphoribosylformylglycinamidine cyclo-ligase: Kkor_1686.
  Aminoimidazole ribotide <=> 5-Carboxyamino-1-(5-phospho-D-ribosyl)imidazole. ATP + Aminoimidazole ribotide + HCO3- <=> ADP + Orthophosphate + 5-Carboxyamino-1-(5-phospho-D-ribosyl)imidazole (R07404, EC 6.3.4.18). Catalysed by 5-(carboxyamino)imidazole ribonucleotide synthase: Kkor_2394.
  5-Carboxyamino-1-(5-phospho-D-ribosyl)imidazole <=> 1-(5-Phospho-D-ribosyl)-5-amino-4-imidazolecarboxylate (R07405, EC 5.4.99.18). Catalysed by 5-(carboxyamino)imidazole ribonucleotide mutase: Kkor_2393, Kkor_2613.
  1-(5-Phospho-D-ribosyl)-5-amino-4-imidazolecarboxylate <=> 1-(5'-Phosphoribosyl)-5-amino-4-(N-succinocarboxamide)-imidazole. ATP + 1-(5-Phospho-D-ribosyl)-5-amino-4-imidazolecarboxylate + L-Aspartate <=> ADP + Orthophosphate + 1-(5'-Phosphoribosyl)-5-amino-4-(N-succinocarboxamide)-imidazole (R04591, EC 6.3.2.6). Catalysed by phosphoribosylaminoimidazole-succinocarboxamide synthase: Kkor_2205.
  1-(5'-Phosphoribosyl)-5-amino-4-(N-succinocarboxamide)-imidazole <=> 1-(5'-Phosphoribosyl)-5-amino-4-imidazolecarboxamide. 1-(5'-Phosphoribosyl)-5-amino-4-(N-succinocarboxamide)-imidazole <=> Fumarate + 1-(5'-Phosphoribosyl)-5-amino-4-imidazolecarboxamide (R04559, EC 4.3.2.2). Catalysed by adenylosuccinate lyase: Kkor_1046.
  1-(5'-Phosphoribosyl)-5-amino-4-imidazolecarboxamide <=> 1-(5'-Phosphoribosyl)-5-formamido-4-imidazolecarboxamide. 10-Formyltetrahydrofolate + 1-(5'-Phosphoribosyl)-5-amino-4-imidazolecarboxamide <=> Tetrahydrofolate + 1-(5'-Phosphoribosyl)-5-formamido-4-imidazolecarboxamide (R04560, EC 2.1.2.3). Catalysed by phosphoribosylaminoimidazolecarboxamide formyltransferase / IMP cyclohydrolase: Kkor_0248.
  5'-Phosphoribosylglycinamide <=> 5'-Phosphoribosyl-N-formylglycinamide. Formate + ATP + 5'-Phosphoribosylglycinamide <=> ADP + Orthophosphate + 5'-Phosphoribosyl-N-formylglycinamide (R06974, EC 6.3.1.21). Catalysed by phosphoribosylglycinamide formyltransferase 2: Kkor_0819.
  (2S,3S)-3-Hydroxy-2-methylbutanoyl-CoA <=> 2-Methylacetoacetyl-CoA. (2S,3S)-3-Hydroxy-2-methylbutanoyl-CoA + NAD+ <=> 2-Methylacetoacetyl-CoA + NADH + H+ (R04203, EC 1.1.1.35). Catalysed by 3-hydroxyacyl-CoA dehydrogenase / enoyl-CoA hydratase / 3-hydroxybutyryl-CoA epimerase: Kkor_1978; 3-hydroxyacyl-CoA dehydrogenase / enoyl-CoA hydratase / 3-hydroxybutyryl-CoA epimerase / enoyl-CoA isomerase: Kkor_0013.
  (2S,3S)-3-Hydroxy-2-methylbutanoyl-CoA <=> 2-Methylbut-2-enoyl-CoA. (2S,3S)-3-Hydroxy-2-methylbutanoyl-CoA <=> 2-Methylbut-2-enoyl-CoA + H2O (R04204, EC 4.2.1.17). Catalysed by 3-hydroxyacyl-CoA dehydrogenase / enoyl-CoA hydratase / 3-hydroxybutyryl-CoA epimerase: Kkor_1978; 3-hydroxyacyl-CoA dehydrogenase / enoyl-CoA hydratase / 3-hydroxybutyryl-CoA epimerase / enoyl-CoA isomerase: Kkor_0013.
  2-Octaprenyl-6-methoxy-1,4-benzoquinone <=> 2-Octaprenyl-3-methyl-6-methoxy-1,4-benzoquinone. 2-Octaprenyl-6-methoxy-1,4-benzoquinone + S-Adenosyl-L-methionine <=> 2-Octaprenyl-3-methyl-6-methoxy-1,4-benzoquinone + S-Adenosyl-L-homocysteine (R04990). Catalysed by demethylmenaquinone methyltransferase / 2-methoxy-6-polyprenyl-1,4-benzoquinol methylase: Kkor_2259.
  2-Octaprenyl-3-methyl-5-hydroxy-6-methoxy-1,4-benzoquinone <=> Ubiquinone-8. 2-Octaprenyl-3-methyl-5-hydroxy-6-methoxy-1,4-benzoquinone + S-Adenosyl-L-methionine <=> Ubiquinone-8 + S-Adenosyl-L-homocysteine (R05614, EC 2.1.1.64). Catalysed by 2-polyprenyl-6-hydroxyphenyl methylase / 3-demethylubiquinone-9 3-methyltransferase: Kkor_0890.
  (S)-3-Methyl-2-oxopentanoic acid + Enzyme N6-(lipoyl)lysine <=> [Dihydrolipoyllysine-residue (2-methylpropanoyl)transferase] S-(2-methylbutanoyl)dihydrolipoyllysine + CO2 (R04225, EC 1.2.4.4). Catalysed by 2-oxoisovalerate dehydrogenase E1 component subunit alpha: Kkor_1491; 2-oxoisovalerate dehydrogenase E1 component subunit beta: Kkor_1492; 2-oxoisovalerate dehydrogenase E1 component: Kkor_1768.
  Enzyme N6-(dihydrolipoyl)lysine + NAD+ <=> Enzyme N6-(lipoyl)lysine + NADH + H+ (R07618, EC 1.8.1.4). Catalysed by dihydrolipoyl dehydrogenase: Kkor_0714.

Other genes on the map
  Kkor_0131: Rhodanese domain protein [K02439; EC 2.8.1.1]
  Kkor_0138: Rhodanese domain protein [K02439; EC 2.8.1.1]
  Kkor_1185: fatty acid\/phospholipid synthesis protein PlsX [K03621; EC 2.3.1.274]
  Kkor_1126: N-carbamoylputrescine amidase [K12251; EC 3.5.1.53]
  Kkor_1701: 2-(all-trans-polyprenyl)phenol 6-hydroxylase (prephenate) accessory factor UbiT [K24843]

The pathway described above: Biosynthesis of secondary metabolites - Kangiella koreensis
KEGG pathway kko01110

Modules complete in this genome
  Cysteine biosynthesis, serine => cysteine (M00021)
  Shikimate pathway, phosphoenolpyruvate + erythrose-4P => chorismate (M00022)
  Tryptophan biosynthesis, chorismate => tryptophan (M00023)
  Riboflavin biosynthesis, plants and bacteria, GTP => riboflavin/FMN/FAD (M00125)
  Ubiquinone biosynthesis, prokaryotes, chorismate (+ polyprenyl-PP) => ubiquinol (M00117)
  Heme biosynthesis, plants and bacteria, glutamate => heme (M00121)
  Leucine biosynthesis, 2-oxoisovalerate => 2-oxoisocaproate (M00432)
  Siroheme biosynthesis, glutamyl-tRNA => siroheme (M00846)
  Aerobactin biosynthesis, lysine => aerobactin (M00918)
  Ubiquinone biosynthesis, O2-independent, prokaryotes, chorismate (+ polyprenyl-PP) => ubiquinol (M00989)
